Porphyrin and chlorophyll metabolism in Gardnerella vaginalis
Subsystem of 2702.329 (emmamglass/bacterialvaginosis_interactions), a genome-scale metabolic model of Gardnerella vaginalis. It holds 8 reactions and 9 genes.
The model file names no subsystems; reactions are grouped by the subsystem or pathway that their identifiers have in BiGG, VMH, KEGG or MetaCyc, so a group may be only a fragment of its pathway.
Identifiers like dor:Desor_2793 are KEGG genes, often of other species, which seem to stand in for this genome's matching genes.

1. adenosylcobyric acid synthase (glutamine-hydrolysing), EC 6.3.5.10
   Adenosyl cobyrinate diamide + 4 H2O + 4 ATP + 4 L-Glutamine ⇌ Adenosylcobyric acid + 4 ADP + 4 Phosphate + 4 L-Glutamate + 4 H+  (cytosol)
   Genes: dor:Desor_2793

2. S-Adenosyl-L-Methionine:Cobalt-Precorrin-5B (C1)-Methyltransferase, EC 2.1.1.195
   Cobalt-precorrin 5B + S-Adenosyl-L-methionine ⇌ Cobalt-precorrin 6 + S-Adenosyl-homocysteine + H+  (cytosol)
   Genes: pth:PTH_0951 or fpra:CG447_11805

3. Anaerobic Cobalt Chelatase, EC 4.99.1.3
   Co2+ + Sirohydrochlorin ⇌ Cobalt-precorrin 2 + 2 H+  (cytosol)
   Genes: kal:KALB_1452

4. Magnesium-protoporphyrin IX chelatase, EC 6.6.1.1
   Mg + Protoporphyrin + H2O + ATP ⇌ Mg-protoporphyrin IX + ADP + Phosphate + 3 H+  (cytosol)
   Genes: mka:MK0192 or ssan:NX02_18490

5. 3-vinylbacteriochlorophyllide-a:ferredoxin oxidoreductase
   Chlorophyllide + Reducedferredoxin + 2 H+ ⇌ 2-deacetyl-2-vinyl bacteriochlorophyllide a + Oxidizedferredoxin  (cytosol)
   Genes: paa:Paes_1535

6. 3-hydroxyethylbacteriochlorophyllide-a:ferredoxin oxidoreductase
   2-devinyl-2-hydroxyethylchlorophyllide a + 2 H+ + Reducedferredoxin ⇌ 3-Hydroxyethylbacteriochlorophyllide a + Oxidizedferredoxin  (cytosol)
   Genes: paa:Paes_1535

7. Coproporphyrinogen-Iii:S-Adenosyl-L-Methionine Oxidoreductase(Decarboxylating), EC 1.3.98.3, 1.3.99.22
   CoproporphyrinogenIII + 2 S-Adenosyl-L-methionine ⇌ ProtoporphyrinogenIX + 2 5'-Deoxyadenosine + 2 CO2 + 2 L-Methionine  (cytosol)
   Genes: dfo:Dform_00671

8. (S)-4-Amino-5-oxopentanoate 4,5-aminomutase, EC 5.4.3.8
   L-Glutamate1-semialdehyde ⇌ 5-Aminolevulinate  (cytosol)
   Genes: ckp:ckrop_1905

Genes: dor:Desor_2793, pth:PTH_0951, fpra:CG447_11805, kal:KALB_1452, mka:MK0192, ssan:NX02_18490, paa:Paes_1535, dfo:Dform_00671, ckp:ckrop_1905